Pentose phosphate pathway in Chlorobium phaeobacteroides DSM 266
Subsystem of EMBL GEMs Chlorobium phaeobacteroides DSM 266, a genome-scale metabolic model of Chlorobium phaeobacteroides DSM 266. It holds 11 reactions and 11 genes.
The model file names no subsystems; reactions are grouped by the subsystem or pathway that their identifiers have in BiGG, VMH, KEGG or MetaCyc, so a group may be only a fragment of its pathway.

1. Beta-D-Glucose-6-phosphate NADP+ 1-oxoreductase (G6PBDH), EC 1.1.1.49
   NADP+ + Beta D glucose 6 phosphate → 6-phospho-D-glucono-1,5-lactone + H+ + NADPH  (cytosol)
   Genes: WP_011745954.1

2. Glucose 6-phosphate dehydrogenase (G6PDH2r), EC 1.1.1.49
   D-Glucose 6-phosphate + NADP+ ⇌ 6-phospho-D-glucono-1,5-lactone + H+ + NADPH  (cytosol)
   Genes: WP_011745954.1

3. 6-phosphogluconolactonase (PGL), EC 3.1.1.31
   6-phospho-D-glucono-1,5-lactone + H2O → 6-Phospho-D-gluconate + H+  (cytosol)
   Genes: WP_011745953.1

4. Phosphogluconate dehydrogenase (GND), EC 1.1.1.44
   6-Phospho-D-gluconate + NADP+ → CO2 + NADPH + D-Ribulose 5-phosphate  (cytosol)
   Genes: WP_011745955.1

5. Ribulose 5-phosphate 3-epimerase (RPE), EC 5.1.3.1
   D-Ribulose 5-phosphate ⇌ D-Xylulose 5-phosphate  (cytosol)
   Genes: WP_011744422.1

6. Transketolase (TKT1), EC 2.2.1.1
   Alpha-D-Ribose 5-phosphate + D-Xylulose 5-phosphate ⇌ Glyceraldehyde 3-phosphate + Sedoheptulose 7-phosphate  (cytosol)
   Genes: WP_011745952.1 or (WP_011744891.1 and WP_011745031.1)

7. Transaldolase (TALA), EC 2.2.1.2
   Glyceraldehyde 3-phosphate + Sedoheptulose 7-phosphate ⇌ D-Erythrose 4-phosphate + D-Fructose 6-phosphate  (cytosol)
   Genes: WP_015961209.1

8. Sedoheptulose 1,7-bisphosphate D-glyceraldehyde-3-phosphate-lyase (FBA3), EC 4.1.2.13
   Sedoheptulose 1,7-bisphosphate ⇌ Dihydroxyacetone phosphate + D-Erythrose 4-phosphate  (cytosol)

9. Transketolase (TKT2), EC 2.2.1.1
   D-Erythrose 4-phosphate + D-Xylulose 5-phosphate ⇌ D-Fructose 6-phosphate + Glyceraldehyde 3-phosphate  (cytosol)
   Genes: WP_011745952.1 or (WP_011744891.1 and WP_011745031.1)

10. Phosphofructokinase (s7p) (PFK_3), EC 2.7.1.11
   ATP + Sedoheptulose 7-phosphate → ADP + H+ + Sedoheptulose 1,7-bisphosphate  (cytosol)
   Genes: WP_011744478.1 or WP_049751783.1

11. Ribose-5-phosphate isomerase (RPI), EC 5.3.1.6
   Alpha-D-Ribose 5-phosphate ⇌ D-Ribulose 5-phosphate  (cytosol)
   Genes: WP_011745186.1

Genes: WP_011745954.1, WP_011745955.1, WP_011744478.1, WP_049751783.1, WP_011745953.1, WP_011744422.1, WP_011745186.1, WP_015961209.1, WP_011745952.1, WP_011744891.1, WP_011745031.1